One subsystem of GCA_025147325.1 (dienerlab/2026_strain_course), a genome-scale metabolic model of an organism or community that the file does not name: 3 reactions and 2 genes.

- S-Adenosyl-L-methionine + Cobalt-precorrin 3 <=> S-Adenosyl-homocysteine + Cobalt-precorrin 4 in the cytosol. precorrin-3B C17-methyltransferase (EC 2.1.1.272), no gene assigned. KEGG R05809; MetaNetX MNXR96833.
- S-Adenosyl-L-methionine + Cobalt-precorrin 5B <=> S-Adenosyl-homocysteine + Cobalt-precorrin 6 in the cytosol. S-adenosyl-L-methionine:cobalt-precorrin-5B (C1)-methyltransferase (EC 2.1.1.195), encoded by CP102262_1_2016. KEGG R07773; MetaNetX MNXR96835.
- 2 H2O + 2 ATP + 2 L-Glutamine + Cobyrinate => 2 H+ + 2 ADP + 2 Phosphate + 2 L-Glutamate + Cob(II)yrinate diamide in the cytosol. cobyrinate:L-glutamine amido-ligase (ADP-forming) (EC 6.3.5.11), encoded by CP102262_1_2026.

Subsystem: cob(II)yrinate a,c-diamide biosynthesis I (early cobalt insertion)